Shewanella_sp._MR-4_SEED_model (yw595/SEED): Leucine Degradation and HMG-CoA Metabolism
Organism: Shewanella sp.
10 reactions and 14 genes.

- HMG-CoA ⇌ H2O + 3-Methylglutaconyl-CoA in the cytosol. (S)-3-Hydroxy-3-methylglutaryl-CoA hydro-lyase (EC 4.2.1.18), encoded by peg.2423.
- ATP + H2CO3 + Dimethylacryloyl-CoA ⇌ ADP + Phosphate + H+ + 3-Methylglutaconyl-CoA in the cytosol. 3-Methylcrotonoyl-CoA:carbon-dioxide ligase (ADP-forming) (EC 6.4.1.4), encoded by peg.2422 and peg.2424.
- 2-Oxoglutarate + L-Leucine ⇌ L-Glutamate + 4MOP in the cytosol. L-Leucine:2-oxoglutarate aminotransferase (EC 2.6.1.6), encoded by peg.3777.
- H2O + NAD + L-Leucine ⇌ NADH + NH3 + H+ + 4MOP in the cytosol. L-leucine:NAD+ oxidoreductase(deaminating) (EC 1.4.1.9), encoded by peg.1671.
- TPP + H+ + 4MOP → CO2 + 3-Methyl-1-hydroxybutyl-TPP in the cytosol. rxn07432 (EC 1.2.4.4), encoded by peg.2115 and peg.2116.
- Lipoamide + 3-Methyl-1-hydroxybutyl-TPP ⇌ TPP + S-(3-Methylbutanoyl)-dihydrolipoamide-E in the cytosol. rxn07433 (EC 1.2.4.4), encoded by peg.2115 and peg.2116.
- Dihydrolipoamide + Isovaleryl-CoA ⇌ CoA + S-(3-Methylbutanoyl)-dihydrolipoamide-E in the cytosol. 3-methylbutanoyl-CoA:enzyme N6-(dihydrolipoyl)lysine (EC 2.3.1.168), encoded by peg.2114.
- FAD + Isovaleryl-CoA ⇌ FADH2 + Dimethylacryloyl-CoA in the cytosol. 3-Methylbutanoyl-CoA:(acceptor) 2,3-oxidoreductase (EC 1.3.99.3), encoded by peg.2421.
- HMG-CoA ⇌ Acetyl-CoA + Acetoacetate in the cytosol. (S)-3-Hydroxy-3-methylglutaryl-CoA acetoacetate-lyase (EC 4.1.3.4), encoded by peg.2425.
- Succinyl-CoA + Acetoacetate ⇌ Succinate + Acetoacetyl-CoA in the cytosol. Succinyl-CoA:3-oxo-acid CoA-transferase (EC 2.8.3.5), encoded by (peg.2426 and peg.2427) or (peg.3420 and peg.3421).